Terpenoid backbone biosynthesis in Staphylococcus epidermidis RP62A
Subsystem of 176279.9 (emmamglass/Bacterial_Pathogens_GENRE_Database), a genome-scale metabolic model of Staphylococcus epidermidis RP62A. It holds 12 reactions and 9 genes.
The model file names no subsystems; reactions are grouped by the subsystem or pathway that their identifiers have in BiGG, VMH, KEGG or MetaCyc, so a group may be only a fragment of its pathway.
Identifiers like ser:SERP0133 are KEGG genes, often of other species, which seem to stand in for this genome's matching genes.

1. Cdp-Me Kinase, EC 2.7.1.148
   4--cytidine5-diphospho-2-C-methyl-D-erythritol + ATP ⇌ 2-phospho-4--cytidine5-diphospho-2-C-methyl-D-erythritol + ADP + H+  (cytosol)
   Genes: ser:SERP0133

2. Hydroxymethylglutaryl-Coa Reductase, EC 1.1.1.88
   2 NAD + CoA + Mevalonic acid ⇌ 2 NADH + 2 H+ + HMG-CoA  (cytosol)
   Genes: ser:SERP2121

3. (E)-4-hydroxy-3-methylbut-2-en-1-yl diphosphate reductase, EC 1.17.1.2
   1-Hydroxy-2-methyl-2-butenyl 4-diphosphate + NADH + H+ → H2O + NAD + DMAPP  (cytosol)
   Genes: sth:STH1670

4. (2E,6E)-farnesyl diphosphate synthetase, EC 2.5.1.1
   Isopentenyldiphosphate + DMAPP → PPi + H+ + Geranyldiphosphate  (cytosol)
   Genes: sepp:SEB_01222

5. (2E,6E)-farnesyl diphosphate synthase, EC 2.5.1.10
   Geranyldiphosphate + Isopentenyldiphosphate → PPi + H+ + Farnesyldiphosphate  (cytosol)
   Genes: sepp:SEB_01222

6. Heppp Synthase, EC 2.5.1.30
   4 Isopentenyldiphosphate + Farnesyldiphosphate → all-trans-Heptaprenyl diphosphate + 4 PPi + 4 H+  (cytosol)
   Genes: ser:SERP1038

7. Trans,Trans-Farnesyl-Diphosphate:Isopentenyl-Diphosphate Farnesyltranstransferase, EC 2.5.1.29
   Isopentenyldiphosphate + Farnesyldiphosphate → PPi + H+ + Geranylgeranyl diphosphate  (cytosol)
   Genes: sepp:SEB_01222

8. Isopentenylpyrophosphate Isomerase, EC 5.3.3.2
   Isopentenyldiphosphate ⇌ DMAPP  (cytosol)
   Genes: ser:SERP1937

9. (E)-4-hydroxy-3-methylbut-2-en-1-yl diphosphate reductase, EC 1.17.1.2
   NADPH + H+ + 1-Hydroxy-2-methyl-2-butenyl 4-diphosphate → H2O + NADP + Isopentenyldiphosphate  (cytosol)
   Genes: sth:STH1670

10. Di-Trans,Poly-Cis-Decaprenyl-Diphosphate:Isopentenyl-Diphosphate, EC 2.5.1.31
   trans,trans,cis-Geranylgeranyl diphosphate + 7 Isopentenyldiphosphate → 7 PPi + 7 H+ + Bactoprenyl diphosphate  (cytosol)
   Genes: ser:SERP0827

11. Atp:(R)-5-Phosphomevalonate Phosphotransferase, EC 2.7.4.2
   ATP + H+ + 5-phosphomevalonate ⇌ ADP + 5-diphosphomevalonate  (cytosol)
   Genes: ser:SERP0240

12. Atp:(R)-5-Diphosphomevalonate Carboxy-Lyase (Adding Atp; Isopentenyl-Diphosphate-Forming), EC 4.1.1.33
   5-diphosphomevalonate + ATP → Isopentenyldiphosphate + ADP + Phosphate + CO2  (cytosol)
   Genes: ser:SERP0239